One subsystem of EMBL GEMs Acholeplasma axanthum ATCC 25176, a genome-scale metabolic model of Acholeplasma axanthum ATCC 25176: 3 reactions and 3 genes.
The model file names no subsystems; reactions are grouped by the subsystem or pathway that their identifiers have in BiGG, VMH, KEGG or MetaCyc, so a group may be only a fragment of its pathway.

1. Mevalonate kinase  atp, EC 2.7.1.36
   ATP + R Mevalonate => ADP + H+ + R 5 Phosphomevalonate  (cytosol)
   Genes: WP_026390091.1

2. Phosphomevalonate kinase, EC 2.7.4.2
   ATP + R 5 Phosphomevalonate => ADP + R 5 Diphosphomevalonate  (cytosol)
   Genes: WP_026389936.1

3. Diphosphomevalonate decarboxylase, EC 4.1.1.33
   ATP + R 5 Diphosphomevalonate => ADP + CO2 + Isopentenyl diphosphate + Phosphate  (cytosol)
   Genes: WP_084156621.1

Subsystem: Sterol Biosynthesis